Model Exported from COBRA Toolbox (emilpaulitz/PCM): MetaCyc:pyridoxal 5'-phosphate salvage II (plants)
Organism: an organism or community that the file does not name
8 reactions and 2 genes.

1. ATP:pyridoxal 5'-phosphotransferase (R00174), EC 2.7.1.35
   Adenosine 5-triphosphate + H+, proton + Pyridoxal + 0.447201 prot_standard -> Adenosine 5-diphosphate + Pyridoxal phosphate  (chloroplast)
   Note: Imported from aragem model, gpr from Uniprot

2. pyridoxamine-5'-phosphate:oxygen oxidoreductase (deaminating) (R00277), EC 1.4.3.5
   H2O, water + O2, oxygen + H+, proton + Pyridoxamine phosphate + 0.499798 prot_Q9LTX3 -> Pyridoxal phosphate + Hydrogen peroxide + Ammonia  (chloroplast)
   Genes: At5g49970
   Note: Imported from aragem model, gpr from Uniprot

3. pyridoxine 5'-phosphate:oxygen oxidoreductase (R00278), EC 1.4.3.5
   O2, oxygen + Pyridoxine phosphate + 0.499798 prot_Q9LTX3 -> Pyridoxal phosphate + Hydrogen peroxide  (chloroplast)
   Genes: At5g49970
   Note: Imported from aragem model, gpr from Uniprot

4. pyridoxine:NADP+ 4-oxidoreductase (R01708), EC 1.1.1.65
   NADP+ + Pyridoxine + 3.7271 prot_Q56Y42 -> NADPH + H+, proton + Pyridoxal  (chloroplast)
   Genes: At5g53580
   Note: Imported from aragem model, gpr from Uniprot

5. pyridoxine:NADP+ 4-oxidoreductase (reversible) (R01708_REV), EC 1.1.1.65
   NADPH + H+, proton + Pyridoxal + 0.756709 prot_Q56Y42 -> NADP+ + Pyridoxine  (chloroplast)
   Genes: At5g53580
   Note: Imported from aragem model, gpr from Uniprot

6. ATP:pyridoxine 5'-phosphotransferase (R01909), EC 2.7.1.35
   Adenosine 5-triphosphate + H+, proton + Pyridoxine + 0.447201 prot_standard -> Adenosine 5-diphosphate + Pyridoxine phosphate  (chloroplast)
   Note: Imported from aragem model, gpr from Uniprot

7. pyridoxine-5'-phosphate phosphohydrolase (R01911), EC 3.1.3.74
   H2O, water + Pyridoxine phosphate + 0.447201 prot_standard -> Orthophosphate + 2 H+, proton + Pyridoxine  (chloroplast)
   Note: Imported from aragem model, gpr from Uniprot

8. ATP:pyridoxal 5'-phosphotransferase (R02493), EC 2.7.1.35
   Adenosine 5-triphosphate + H+, proton + Pyridoxamine + 0.447201 prot_standard -> Adenosine 5-diphosphate + Pyridoxamine phosphate  (chloroplast)
   Note: Imported from aragem model, gpr from Uniprot

Genes: At5g49970, At5g53580